One subsystem of Path2Models BMID000000140830, a genome-scale metabolic model of Ferroglobus placidus (strain DSM 10642 / AEDII12DO): 36 reactions and 44 genes.
The model assigns no subsystems; reactions are grouped by the KEGG pathway of their KEGG reaction, so a group may be only a fragment of its pathway. Arrows are two-way because the pipeline did not curate directions.

1. L-Glutamate:ammonia ligase (ADP-forming), EC 6.3.1.2
   H(+) + L-glutamine zwitterion + ADP + phosphate <=> NH4(+) + ATP + L-glutamate  (intracellular)
   Genes: glnA [Ferp_1664] or MetaCyc_GHX0_1699_MONOMER

2. L-glutamate:NAD+ oxidoreductase (deaminating), EC 1.4.1.2, 1.4.1.3, 1.4.1.4
   H2O + NAD(+) + L-glutamate <=> H(+) + NADH(2-) + NH4(+) + 2-oxoglutarate  (intracellular)
   Genes: FERP_RS03830 [Ferp_0766] or FERP_RS05975 [Ferp_1199] or FERP_RS12225 [Ferp_2446]

3. L-Glutamate:NADP+ oxidoreductase (deaminating), EC 1.4.1.13, 1.4.1.2, 1.4.1.3, 1.4.1.4
   H2O + NADP(+) + L-glutamate <=> H(+) + NH4(+) + 2-oxoglutarate + NADPH  (intracellular)
   Genes: FERP_RS03830 [Ferp_0766] or FERP_RS05975 [Ferp_1199] or FERP_RS12225 [Ferp_2446]

4. N2-Acetyl-L-ornithine:2-oxoglutarate aminotransferase, EC 2.6.1.11
   2-oxoglutarate + N(2)-acetyl-L-ornithine zwitterion <=> 2-acetamido-5-oxopentanoate + L-glutamate  (intracellular)
   Genes: FERP_RS01920 [Ferp_0381] or MetaCyc_GHX0_389_MONOMER

5. N-acetyl-L-glutamate-5-semialdehyde:NADP+ 5-oxidoreductase (phosphrylating), EC 1.2.1.38
   H(+) + N-acetyl-L-gamma-glutamyl phosphate(3-) + NADPH <=> 2-acetamido-5-oxopentanoate + NADP(+) + phosphate  (intracellular)
   Genes: argC [Ferp_0927] or MetaCyc_GHX0_945_MONOMER

6. L-Proline:NADP+ 5-oxidoreductase, EC 1.5.1.2
   2 H(+) + (S)-1-pyrroline-5-carboxylate + NADPH <=> L-proline + NADP(+)  (intracellular)
   Genes: FERP_RS09390 [Ferp_1871]

7. trans-4-Hydroxy-L-proline:NADP+ 5-oxidoreductase, EC 1.5.1.12, 1.5.1.2
   H(+) + H(+) + NADPH + 1-pyrroline-3-hydroxy-5-carboxylate <=> NADP(+) + trans-4-hydroxy-L-proline zwitterion  (intracellular)
   Genes: FERP_RS09390 [Ferp_1871]

8. trans-4-Hydroxy-L-proline:NAD+ 5-oxidoreductase, EC 1.5.1.12, 1.5.1.2
   H(+) + H(+) + NADH(2-) + 1-pyrroline-3-hydroxy-5-carboxylate <=> NAD(+) + trans-4-hydroxy-L-proline zwitterion  (intracellular)
   Genes: FERP_RS09390 [Ferp_1871]

9. trans-4-Hydroxy-L-proline:(acceptor) oxidoreductase, EC 1.5.-.-, 1.5.1.12, 1.5.99.8
   H(+) + FADH2 + 1-pyrroline-3-hydroxy-5-carboxylate <=> trans-4-hydroxy-L-proline zwitterion + FAD  (intracellular)
   Genes: FERP_RS09390 [Ferp_1871]

10. L-Proline:NAD+ 5-oxidoreductase, EC 1.5.1.2, 1.5.99.8
   H(+) + H(+) + NADH(2-) + (S)-1-pyrroline-5-carboxylate <=> L-proline + NAD(+)  (intracellular)
   Genes: FERP_RS09390 [Ferp_1871]

11. L-ornithine ammonia-lyase (cyclizing; L-proline-forming), EC 4.3.1.12
   L-ornithinium(1+) <=> L-proline + NH4(+)  (intracellular)
   Genes: ala [Ferp_1977] or MetaCyc_GHX0_2020_MONOMER

12. 4-Guanidinobutanamide amidohydrolase, EC 3.5.1.4
   H2O + 4-guanidiniumylbutanamide(1+) <=> 4-guanidinobutanoic acid zwitterion + NH4(+)  (intracellular)
   Genes: FERP_RS01995 [Ferp_0397]

13. L-Glutamine amidohydrolase, EC 1.4.1.13, 1.4.7.1, 3.5.1.2, 3.5.1.38, 4.3.3.6, 6.3.5.4, 6.3.5.5
   H2O + L-glutamine zwitterion <=> NH4(+) + L-glutamate  (intracellular)
   Genes: glnA [Ferp_1664] or MetaCyc_GHX0_325_MONOMER or MetaCyc_GHX0_326_MONOMER or MetaCyc_GHX0_1700_MONOMER or MetaCyc_GHX0_2503_MONOMER or MetaCyc_GHX0_2558_MONOMER

14. acetyl-CoA:L-glutamate N-acetyltransferase, EC 2.1.4.1, 2.3.1.1
   H(+) + CoA + N-acetyl-L-glutamate(2-) <=> acetyl-CoA(4-) + L-glutamate  (intracellular)
   Genes: argJ [Ferp_2343] or MetaCyc_GHX0_2395_MONOMER

15. N2-Acetyl-L-ornithine:L-glutamate N-acetyltransferase, EC 2.3.1.35
   L-ornithinium(1+) + N-acetyl-L-glutamate(2-) <=> N(2)-acetyl-L-ornithine zwitterion + L-glutamate  (intracellular)
   Genes: argJ [Ferp_2343] or FERP_RS02980 [Ferp_0597] or MetaCyc_GHX0_2395_MONOMER

16. N2-Acetyl-L-ornithine amidohydrolase, EC 3.5.1.14, 3.5.1.16
   H2O + N(2)-acetyl-L-ornithine zwitterion <=> L-ornithinium(1+) + acetate  (intracellular)
   Genes: FERP_RS02980 [Ferp_0597] or argJ [Ferp_2343] or MetaCyc_GHX0_609_MONOMER

17. Carbamoyl-phosphate:L-ornithine carbamoyltransferase, EC 2.1.3.3
   H(+) + L-citrulline zwitterion + phosphate <=> L-ornithinium(1+) + carbamoyl phosphate(2-)  (intracellular)
   Genes: argF [Ferp_0724] or MetaCyc_GHX0_738_MONOMER

18. ATP:carbamate phosphotransferase, EC 2.7.2.2
   2 H(+) + carbamoyl phosphate(2-) + ADP <=> CO(2) + NH4(+) + ATP  (intracellular)

19. S-adenosyl-L-methionine carboxy-lyase [(5-deoxy-5-adenosyl)(3-aminopropyl)methylsulfonium-forming], EC 4.1.1.50
   H(+) + S-adenosyl-L-methionine <=> CO(2) + S-adenosylmethioninaminium  (intracellular)
   Genes: speD [Ferp_1879] or MetaCyc_GHX0_1919_MONOMER

20. S-adenosylmethioninamine:putrescine 3-aminopropyltransferase, EC 2.5.1.16
   H(+) + spermidine(3+) + 5'-S-methyl-5'-thioadenosine <=> putrescine + S-adenosylmethioninaminium  (intracellular)
   Genes: speE [Ferp_0306] or MetaCyc_GHX0_313_MONOMER

21. S-adenosylmethioninamine:spermidine 3-aminopropyltransferase, EC 2.5.1.16, 2.5.1.22
   H(+) + 5'-S-methyl-5'-thioadenosine + spermine(4+) <=> spermidine(3+) + S-adenosylmethioninaminium  (intracellular)
   Genes: speE [Ferp_0306]

22. Agmatine amidinohydrolase, EC 3.5.3.11
   H2O + agmatinium(2+) <=> urea + putrescine  (intracellular)
   Genes: speB [Ferp_0206] or MetaCyc_GHX0_210_MONOMER

23. L-arginine carboxy-lyase (agmatine-forming), EC 4.1.1.19
   H(+) + L-argininium(1+) <=> CO(2) + agmatinium(2+)  (intracellular)
   Genes: FERP_RS04310 [Ferp_0861] or FERP_RS07145 [Ferp_1436] or MetaCyc_GHX0_877_MONOMER or MetaCyc_GHX0_1465_MONOMER

24. Carbon-dioxide:ammonia ligase (ADP-forming,carbamate-phosphorylating), EC 6.3.4.16
   3 H(+) + carbamoyl phosphate(2-) + 2 ADP + phosphate <=> CO(2) + NH4(+) + H2O + 2 ATP  (intracellular)
   Genes: MetaCyc_GHX0_325_MONOMER or MetaCyc_GHX0_326_MONOMER

25. N-acetyl-L-citrulline amidohydrolase, EC 3.5.1.16, 3.5.1.-
   H2O + N-acetyl-L-citrullinate <=> L-citrulline zwitterion + acetate  (intracellular)
   Genes: FERP_RS02980 [Ferp_0597]

26. L-Citrulline:L-aspartate ligase (AMP-forming), EC 6.3.4.5
   H(+) + diphosphate(3-) + AMP + (N(omega)-L-arginino)succinate(1-) <=> L-citrulline zwitterion + ATP + L-aspartate(1-)  (intracellular)
   Genes: FERP_RS00980 [Ferp_0194] or MetaCyc_GHX0_198_MONOMER

27. N-(omega)-Hydroxyarginine,NADPH:oxygen oxidoreductase (nitric-oxide-forming), EC 1.14.13.165, 1.14.13.39
   H(+) + 2 H2O + 2 L-citrulline zwitterion + 2 nitric oxide + NADP(+) <=> 2 H(+) + 2 N(omega)-hydroxyarginine + 2 dioxygen + NADPH  (intracellular)
   Genes: MetaCyc_GHX0_2024_MONOMER

28. L-Arginine,NADPH:oxygen oxidoreductase (N-(omega)-hydroxyarginine-forming), EC 1.14.13.165, 1.14.13.39
   H(+) + dioxygen + NADPH + L-argininium(1+) <=> H(+) + N(omega)-hydroxyarginine + H2O + NADP(+)  (intracellular)
   Genes: MetaCyc_GHX0_2024_MONOMER

29. L-Arginine,NADPH:oxygen oxidoreductase (nitric-oxide-forming), EC 1.14.13.165, 1.14.13.39
   4 H2O + 2 L-citrulline zwitterion + 2 nitric oxide + 3 NADP(+) <=> H(+) + 4 dioxygen + 3 NADPH + 2 L-argininium(1+)  (intracellular)
   Genes: MetaCyc_GHX0_2024_MONOMER

30. 2-(Nomega-L-arginino)succinate arginine-lyase (fumarate-forming), EC 4.3.2.1
   L-argininium(1+) + fumarate(2-) <=> (N(omega)-L-arginino)succinate(1-)  (intracellular)
   Genes: argH [Ferp_0879] or MetaCyc_GHX0_896_MONOMER

31. L-erythro-4-hydroxyglutamate:2-oxoglutarate aminotransferase, EC 2.6.1.1, 2.6.1.23
   2-oxoglutarate + 4-hydroxy-L-glutamate(1-) <=> L-glutamate + D-4-hydroxy-2-oxoglutarate  (intracellular)
   Genes: FERP_RS05975 [Ferp_1199] or FERP_RS12225 [Ferp_2446]

32. D-Aspartate:2-oxoglutarate aminotransferase, EC 2.6.1.21
   4-hydroxy-L-glutamate(1-) + oxaloacetate <=> D-4-hydroxy-2-oxoglutarate + D-aspartate(1-)  (intracellular)
   Genes: FERP_RS05975 [Ferp_1199] or FERP_RS12225 [Ferp_2446]

33. ATP:L-glutamate 5-phosphotransferase, EC 2.7.2.11
   ATP + L-glutamate <=> L-gamma-glutamyl phosphate(2-) + ADP  (intracellular)
   Genes: MetaCyc_GHX0_834_MONOMER or MetaCyc_GHX0_1409_MONOMER

34. L-proline:(acceptor) oxidoreductase, EC 1.5.99.8
   H(+) + AH2 + (S)-1-pyrroline-5-carboxylate <=> L-proline + an oxidized electron acceptor  (intracellular)
   Genes: FERP_RS09390 [Ferp_1871]

35. ATP:N-acetyl-L-glutamate 5-phosphotransferase, EC 2.7.2.8
   ATP + N-acetyl-L-glutamate(2-) <=> N-acetyl-L-gamma-glutamyl phosphate(3-) + ADP  (intracellular)
   Genes: argB [Ferp_2236] or MetaCyc_GHX0_2285_MONOMER

36. N-Methylimidazolidine-2,4-dione amidohydrolase (ATP-hydrolysing), EC 3.5.2.14
   2 H(+) + N-carbamoylsarcosinate + ADP + phosphate <=> N-methylhydantoin + 2 H2O + ATP  (intracellular)
   Genes: FERP_RS11630 [Ferp_2326]

Genes: FERP_RS00980, MetaCyc_GHX0_198_MONOMER, argH, MetaCyc_GHX0_896_MONOMER, FERP_RS03830, FERP_RS05975, FERP_RS12225, glnA, MetaCyc_GHX0_1699_MONOMER, speE, MetaCyc_GHX0_313_MONOMER, speD, MetaCyc_GHX0_1919_MONOMER, argF, MetaCyc_GHX0_738_MONOMER, argJ, MetaCyc_GHX0_2395_MONOMER, argB, MetaCyc_GHX0_2285_MONOMER, argC, MetaCyc_GHX0_945_MONOMER, FERP_RS01920, MetaCyc_GHX0_389_MONOMER, FERP_RS02980, MetaCyc_GHX0_609_MONOMER, FERP_RS09390, FERP_RS11630, FERP_RS01995, FERP_RS04310, FERP_RS07145, MetaCyc_GHX0_877_MONOMER, MetaCyc_GHX0_1465_MONOMER, speB, MetaCyc_GHX0_210_MONOMER, ala, MetaCyc_GHX0_2020_MONOMER, MetaCyc_GHX0_325_MONOMER, MetaCyc_GHX0_326_MONOMER, MetaCyc_GHX0_1700_MONOMER, MetaCyc_GHX0_2503_MONOMER, MetaCyc_GHX0_2558_MONOMER, MetaCyc_GHX0_2024_MONOMER, MetaCyc_GHX0_834_MONOMER, MetaCyc_GHX0_1409_MONOMER

Subsystem: Arginine and proline metabolism